A KEGG organism pathway
Organism: Elizabethkingia miricola (Prokaryotes > Bacteria > Bacteroidota > Elizabethkingia) (part 2 of 2)
Genes are placed on KEGG's reference pathway by orthology. The organism may not use every step.

[Further reactions]
- (S)-Malate <=> Pyruvate + CO2. (S)-Malate + NADP+ <=> Pyruvate + CO2 + NADPH + H+ (R00216, EC 1.1.1.40). Catalysed by malate dehydrogenase (oxaloacetate-decarboxylating)(NADP+): maeB (VO54_03210).
- Nitric oxide <=> Nitrous oxide. 2 Nitric oxide + 2 Ferrocytochrome c + 2 H+ <=> Nitrous oxide + 2 Ferricytochrome c + H2O (R00294, EC 1.7.2.5). Catalysed by nitric oxide reductase subunit B: norB (VO54_01677).
- Acetaldehyde <=> Acetate. Acetaldehyde + NAD+ + H2O <=> Acetate + NADH + H+ (R00710, EC 1.2.1.3). Catalysed by aldehyde dehydrogenase (NAD+): alkH (VO54_01072).
- Acetaldehyde <=> Acetate. Acetaldehyde + NADP+ + H2O <=> Acetate + NADPH + H+ (R00711, EC 1.2.1.-). Catalysed by aldehyde dehydrogenase: acoD (VO54_03491).
- Fumarate + Acetoacetate <=> 4-Fumarylacetoacetate. Acetoacetate + Fumarate <=> 4-Fumarylacetoacetate + H2O (R01364, EC 3.7.1.2). Catalysed by fumarylacetoacetase: VO54_01263.
- (S)-Malate <=> Glyoxylate. (S)-Malate + CoA <=> Acetyl-CoA + H2O + Glyoxylate (R00472, EC 2.3.3.9). Catalysed by malate synthase: aceB (VO54_01956).
- Pyruvate <=> Phosphoenolpyruvate. ATP + Pyruvate <=> ADP + Phosphoenolpyruvate (R00200, EC 2.7.1.40). Catalysed by pyruvate kinase: pyk (VO54_02260).
- Pyruvate <=> Acetyl-CoA. Pyruvate + CoA + NAD+ <=> Acetyl-CoA + CO2 + NADH + H+ (R00209, EC 1.2.1.104). Catalysed by pyruvate dehydrogenase E1 component subunit alpha: acoA_1 (VO54_00722); pyruvate dehydrogenase E1 component subunit beta: bfmBAB_1 (VO54_02128); dihydrolipoyl dehydrogenase: VO54_00177, lpd_1 (VO54_00321), lpd_2 (VO54_01751); pyruvate dehydrogenase E2 component (dihydrolipoyllysine-residue acetyltransferase): pdhC_2 (VO54_00721).
- Succinate semialdehyde <=> Succinate. Succinate semialdehyde + NAD+ + H2O <=> Succinate + NADH + H+ (R00713, EC 1.2.1.16). Catalysed by succinate-semialdehyde dehydrogenase / glutarate-semialdehyde dehydrogenase: gabD1.
- Succinate semialdehyde <=> Succinate. Succinate semialdehyde + NADP+ + H2O <=> Succinate + NADPH + H+ (R00714, EC 1.2.1.16, 1.2.1.79). Catalysed by succinate-semialdehyde dehydrogenase / glutarate-semialdehyde dehydrogenase: gabD1.
- (S)-3-Hydroxybutanoyl-CoA <=> Acetoacetyl-CoA. (S)-3-Hydroxybutanoyl-CoA + NADP+ <=> Acetoacetyl-CoA + NADPH + H+ (R01976, EC 1.1.1.157). Catalysed by 3-hydroxybutyryl-CoA dehydrogenase: mmgB_2, mmgB_1, paaH.
- L-Glutamate <=> L-Glutamine. 2 L-Glutamate + NADP+ <=> L-Glutamine + 2-Oxoglutarate + NADPH + H+ (R00114, EC 1.4.1.13). Catalysed by glutamate synthase (NADPH) large chain: gltB_1; glutamate synthase (NADPH) small chain: gltB_2.
- 2-Oxoglutarate <=> Succinyl-CoA. 2-Oxoglutarate + CoA + NAD+ <=> Succinyl-CoA + CO2 + NADH + H+ (R08549, EC 1.2.1.105). Catalysed by 2-oxoglutarate dehydrogenase E1 component: sucA (VO54_00769); dihydrolipoyl dehydrogenase: VO54_00177, lpd_1, lpd_2; 2-oxoglutarate dehydrogenase E2 component (dihydrolipoamide succinyltransferase): pdhC_1 (VO54_00252), sucB (VO54_00768).
- L-Glutamate <=> L-Glutamyl-tRNA(Glu). tRNA(Glu) + L-Glutamate + ATP <=> L-Glutamyl-tRNA(Glu) + Diphosphate + AMP (R05578, EC 6.1.1.17, 6.1.1.24). Catalysed by glutamyl-tRNA synthetase: gltX (VO54_02340).
- L-Glutamyl-tRNA(Glu) <=> (S)-4-Amino-5-oxopentanoate. L-Glutamyl-tRNA(Glu) + NADPH + H+ <=> (S)-4-Amino-5-oxopentanoate + tRNA(Glu) + NADP+ (R04109, EC 1.2.1.70). Catalysed by glutamyl-tRNA reductase: hemA (VO54_02698).
- (S)-4-Amino-5-oxopentanoate <=> 5-Aminolevulinate. 5-Aminolevulinate <=> (S)-4-Amino-5-oxopentanoate (R02272, EC 5.4.3.8). Catalysed by glutamate-1-semialdehyde 2,1-aminomutase: hemL (VO54_01927).
- 5-Aminolevulinate <=> Porphobilinogen. 2 5-Aminolevulinate <=> Porphobilinogen + 2 H2O (R00036, EC 4.2.1.24). Catalysed by porphobilinogen synthase: hemB (VO54_01975).
- Porphobilinogen <=> Hydroxymethylbilane. 4 Porphobilinogen + H2O <=> Hydroxymethylbilane + 4 Ammonia (R00084, EC 2.5.1.61). Catalysed by hydroxymethylbilane synthase: hemC (VO54_02697).
- Hydroxymethylbilane <=> Uroporphyrinogen III. Hydroxymethylbilane <=> Uroporphyrinogen III + H2O (R03165, EC 4.2.1.75). Catalysed by uroporphyrinogen-III synthase: VO54_02430, VO54_02696.
- Isocitrate <=> Glyoxylate. Isocitrate <=> Succinate + Glyoxylate (R00479, EC 4.1.3.1). Catalysed by isocitrate/methylisocitrate lyase: aceA.
- 3-Phospho-D-glycerate <=> 3-Phosphonooxypyruvate. 3-Phospho-D-glycerate + NAD+ <=> 3-Phosphonooxypyruvate + NADH + H+ (R01513, EC 1.1.1.95). Catalysed by D-3-phosphoglycerate dehydrogenase / 2-oxoglutarate reductase: serA_1 (VO54_00326), serA_2 (VO54_00658), serA_3 (VO54_02856).
- Glycerone phosphate <=> Methylglyoxal. Glycerone phosphate <=> Methylglyoxal + Orthophosphate (R01016, EC 4.2.3.3). Catalysed by methylglyoxal synthase: mgsA (VO54_00429).
- D-Ribose 5-phosphate <=> 5-Phospho-alpha-D-ribose 1-diphosphate. ATP + D-Ribose 5-phosphate <=> AMP + 5-Phospho-alpha-D-ribose 1-diphosphate (R01049, EC 2.7.6.1). Catalysed by ribose-phosphate pyrophosphokinase: prs (VO54_02738).
- L-Serine <=> O-Acetyl-L-serine. L-Serine + Acetyl-CoA <=> O-Acetyl-L-serine + CoA (R00586, EC 2.3.1.30). Catalysed by serine O-acetyltransferase: cysE_1 (VO54_03304), cysE_2 (VO54_03378).
- Hydrogen sulfide + O-Acetyl-L-serine <=> Acetate + L-Cysteine. O-Acetyl-L-serine + Hydrogen sulfide <=> L-Cysteine + Acetate (R00897, EC 2.5.1.47). Catalysed by cysteine synthase: cysK (VO54_03379).
- L-Serine <=> 5,10-Methylenetetrahydromethanopterin. L-Serine + 5,6,7,8-Tetrahydromethanopterin <=> 5,10-Methylenetetrahydromethanopterin + Glycine + H2O (R09099, EC 2.1.2.1). Catalysed by glycine hydroxymethyltransferase: glyA.
- 2-Phospho-D-glycerate <=> 3-Phospho-D-glycerate (R01518, EC 5.4.2.12). Catalysed by 2,3-bisphosphoglycerate-independent phosphoglycerate mutase: gpmI_1 (VO54_00345).
- alpha-D-Glucose 6-phosphate <=> beta-D-Fructose 6-phosphate (R02740, EC 5.3.1.9). Catalysed by glucose-6-phosphate isomerase: pgi.
- Homogentisate <=> 4-Maleylacetoacetate. Homogentisate + Oxygen <=> 4-Maleylacetoacetate (R02519, EC 1.13.11.5). Catalysed by homogentisate 1,2-dioxygenase: hmgA (VO54_01259).
- 2-Dehydro-3-deoxy-D-gluconate <=> (4S)-4,6-Dihydroxy-2,5-dioxohexanoate. 2-Dehydro-3-deoxy-D-gluconate + NAD+ <=> (4S)-4,6-Dihydroxy-2,5-dioxohexanoate + NADH + H+ (R01542, EC 1.1.1.127). Catalysed by 2-dehydro-3-deoxy-D-gluconate 5-dehydrogenase: kduD (VO54_01340).
- L-Aspartate 4-semialdehyde <=> (2S,4S)-4-Hydroxy-2,3,4,5-tetrahydrodipicolinate. L-Aspartate 4-semialdehyde + Pyruvate <=> (2S,4S)-4-Hydroxy-2,3,4,5-tetrahydrodipicolinate + H2O (R10147, EC 4.3.3.7). Catalysed by 4-hydroxy-tetrahydrodipicolinate synthase: dapA_2 (VO54_01920), dapA_3 (VO54_03114).
- L-2,4-Diaminobutanoate <=> 1,3-Diaminopropane. L-2,4-Diaminobutanoate <=> 1,3-Diaminopropane + CO2 (R07650, EC 4.1.1.86). Catalysed by L-2,4-diaminobutyrate decarboxylase: ddc (VO54_00401).
- 3-Hydroxypimeloyl-CoA <=> 3-Oxopimeloyl-CoA. 3-Hydroxypimeloyl-CoA + NAD+ <=> 3-Oxopimeloyl-CoA + NADH + H+ (R05305, EC 1.1.1.35). Catalysed by 3-hydroxyacyl-CoA dehydrogenase: fadN.
- 3-Oxopimeloyl-CoA <=> Glutaryl-CoA. 3-Oxopimeloyl-CoA + CoA <=> Glutaryl-CoA + Acetyl-CoA (R05586, EC 2.3.1.16). Catalysed by acetyl-CoA acyltransferase: fadA.
- Urea <=> HCO3- + Ammonia. Urea + 2 H2O <=> HCO3- + 2 Ammonia (R13420, EC 3.5.1.5). Catalysed by urease subunit alpha: ureC (VO54_01823); urease subunit beta: ureA_1 (VO54_01824); urease subunit gamma: ureA_2 (VO54_01825).
- Ammonia <=> L-Glutamine. ATP + L-Glutamate + Ammonia <=> ADP + Orthophosphate + L-Glutamine (R00253, EC 6.3.1.2). Catalysed by glutamine synthetase: glnA (VO54_01331).
- 3'-Phosphoadenylyl sulfate <=> Adenylyl sulfate. 3'-Phosphoadenylyl sulfate + H2O <=> Adenylyl sulfate + Orthophosphate (R00508, EC 3.1.3.7). Catalysed by bifunctional oligoribonuclease and PAP phosphatase NrnA: nrnA (VO54_02321).
- O-Succinyl-L-homoserine + Hydrogen sulfide <=> L-Homocysteine + Succinate (R01288, EC 2.5.1.-). Catalysed by O-succinylhomoserine sulfhydrylase: metZ (VO54_03043).
- Thiosulfate <=> Sulfite. Thiosulfate + Cyanide ion <=> Sulfite + Thiocyanate (R01931, EC 2.8.1.1). Catalysed by thiosulfate/3-mercaptopyruvate sulfurtransferase: sseA (VO54_02891); thiosulfate sulfurtransferase: pspE_1 (VO54_01233), pspE_2 (VO54_02495).
- UDP-glucose <=> UDP-glucuronate. UDP-glucose + H2O + 2 NAD+ <=> UDP-glucuronate + 2 NADH + 2 H+ (R00286, EC 1.1.1.22). Catalysed by UDPglucose 6-dehydrogenase: tuaD (VO54_02903).
- Ethanol <=> Acetaldehyde. Ethanol + NADP+ <=> Acetaldehyde + NADPH + H+ (R00746, EC 1.1.1.2). Catalysed by alcohol dehydrogenase (NADP+): adhC2 (VO54_00996).
- Ethanol <=> Acetaldehyde. Ethanol + NAD+ <=> Acetaldehyde + NADH + H+ (R00754, EC 1.1.1.1). Catalysed by alcohol dehydrogenase, propanol-preferring: VO54_03492.
- D-Fructose 1-phosphate <=> Glycerone phosphate. D-Fructose 1-phosphate <=> Glycerone phosphate + D-Glyceraldehyde (R02568, EC 4.1.2.13). Catalysed by fructose-bisphosphate aldolase, class II: fbaA.
- alpha-D-Glucose <=> beta-D-Glucose (R01602, EC 5.1.3.3). Catalysed by aldose 1-epimerase: mro (VO54_01334).
- beta-D-Glucose <=> D-Glucono-1,5-lactone. beta-D-Glucose + NAD+ <=> D-Glucono-1,5-lactone + NADH + H+ (R01520, EC 1.1.1.47). Catalysed by glucose 1-dehydrogenase: VO54_03039.
- beta-D-Glucose <=> D-Glucono-1,5-lactone. beta-D-Glucose + NADP+ <=> D-Glucono-1,5-lactone + NADPH + H+ (R01521, EC 1.1.1.47). Catalysed by glucose 1-dehydrogenase: VO54_03039.
- beta-D-Glucose <=> beta-D-Glucose 6-phosphate. ATP + beta-D-Glucose <=> ADP + beta-D-Glucose 6-phosphate (R01600, EC 2.7.1.2). Catalysed by glucokinase: glk (VO54_03777); glucokinase: glkA (VO54_02934).
- alpha-D-Glucose <=> alpha-D-Glucose 6-phosphate. ATP + alpha-D-Glucose <=> ADP + alpha-D-Glucose 6-phosphate (R01786, EC 2.7.1.2). Catalysed by glucokinase: glk; glucokinase: glkA.
- D-Glucose 1-phosphate <=> alpha-D-Glucose 6-phosphate (R00959, EC 5.4.2.2). Catalysed by phosphoglucomutase: pgcA (VO54_00087).
- Butanoyl-CoA <=> Crotonoyl-CoA. Butanoyl-CoA + NAD+ <=> Crotonoyl-CoA + NADH + H+ (R01171, EC 1.3.1.44). Catalysed by enoyl-[acyl-carrier protein] reductase / trans-2-enoyl-CoA reductase (NAD+): VO54_03636.
- D-Glucuronate <=> D-Fructuronate (R01482, EC 5.3.1.12). Catalysed by glucuronate isomerase: uxaC.
- Pyridoxamine <=> Pyridoxal. Pyridoxamine + H2O + Oxygen <=> Pyridoxal + Ammonia + Hydrogen peroxide (R01710, EC 1.4.3.5). Catalysed by pyridoxamine 5'-phosphate oxidase: pdxH_1 (VO54_02119), pdxH_2 (VO54_03836).
- Pyridoxine <=> Pyridoxal. Pyridoxine + Oxygen <=> Pyridoxal + Hydrogen peroxide (R01711, EC 1.4.3.5). Catalysed by pyridoxamine 5'-phosphate oxidase: pdxH_1, pdxH_2.
- L-Homoserine <=> O-Phospho-L-homoserine. ATP + L-Homoserine <=> ADP + O-Phospho-L-homoserine (R01771, EC 2.7.1.39). Catalysed by homoserine kinase: thrB_1 (VO54_00443).
- O-Phospho-L-homoserine <=> L-Threonine. O-Phospho-L-homoserine + H2O <=> L-Threonine + Orthophosphate (R01466, EC 4.2.3.1). Catalysed by threonine synthase: thrC (VO54_00442).
- L-Threonine <=> Glycine. L-Threonine <=> Glycine + Acetaldehyde (R00751, EC 4.1.2.48). Catalysed by threonine aldolase: ltaE (VO54_00338).
- L-Homoserine <=> L-Aspartate 4-semialdehyde. L-Homoserine + NAD+ <=> L-Aspartate 4-semialdehyde + NADH + H+ (R01773, EC 1.1.1.3). Catalysed by bifunctional aspartokinase / homoserine dehydrogenase 1: thrA_1, thrA_2.
- L-Homoserine <=> L-Aspartate 4-semialdehyde. L-Homoserine + NADP+ <=> L-Aspartate 4-semialdehyde + NADPH + H+ (R01775, EC 1.1.1.3). Catalysed by bifunctional aspartokinase / homoserine dehydrogenase 1: thrA_1, thrA_2.
- L-Homoserine <=> O-Succinyl-L-homoserine. Succinyl-CoA + L-Homoserine <=> CoA + O-Succinyl-L-homoserine (R01777, EC 2.3.1.46). Catalysed by homoserine O-acetyltransferase/O-succinyltransferase: metX (VO54_03041).
- 2,4-Diketo-3-deoxy-L-fuconate <=> (S)-Lactate. 2,4-Diketo-3-deoxy-L-fuconate + H2O <=> (S)-Lactate + Pyruvate (R10691, EC 3.7.1.26). Catalysed by 2,4-didehydro-3-deoxy-L-rhamnonate hydrolase: VO54_03058.
- LL-2,6-Diaminoheptanedioate <=> meso-2,6-Diaminoheptanedioate (R02735, EC 5.1.1.7). Catalysed by diaminopimelate epimerase: dapF (VO54_00073).
- meso-2,6-Diaminoheptanedioate <=> L-Lysine. meso-2,6-Diaminoheptanedioate <=> L-Lysine + CO2 (R00451, EC 4.1.1.20). Catalysed by diaminopimelate decarboxylase: lysA (VO54_02489).
- D-Allose 6-phosphate <=> D-Allulose 6-phosphate (R09030, EC 5.3.1.6). Catalysed by ribose 5-phosphate isomerase B: rpiB.
- 3-Hydroxy-3-(4-methylpent-3-en-1-yl)glutaryl-CoA <=> 7-Methyl-3-oxo-6-octenoyl-CoA. 3-Hydroxy-3-(4-methylpent-3-en-1-yl)glutaryl-CoA <=> 7-Methyl-3-oxo-6-octenoyl-CoA + Acetate (R08090, EC 4.1.3.4). Catalysed by hydroxymethylglutaryl-CoA lyase: yngG (VO54_02464).
- 7-Methyl-3-oxo-6-octenoyl-CoA <=> 5-Methylhex-4-enoyl-CoA + Acetyl-CoA. 7-Methyl-3-oxo-6-octenoyl-CoA + CoA <=> 5-Methylhex-4-enoyl-CoA + Acetyl-CoA (R08091, EC 2.3.1.16). Catalysed by acetyl-CoA acyltransferase: fadA.
- 3-Hydroxy-5-methylhex-4-enoyl-CoA <=> 5-Methyl-3-oxo-4-hexenoyl-CoA. 3-Hydroxy-5-methylhex-4-enoyl-CoA + NAD+ <=> 5-Methyl-3-oxo-4-hexenoyl-CoA + NADH + H+ (R08094, EC 1.1.1.35). Catalysed by 3-hydroxyacyl-CoA dehydrogenase: mmgB_2.
- 5-Methyl-3-oxo-4-hexenoyl-CoA <=> 3-Methylcrotonyl-CoA. 5-Methyl-3-oxo-4-hexenoyl-CoA + CoA <=> 3-Methylcrotonyl-CoA + Acetyl-CoA (R08095, EC 2.3.1.16). Catalysed by acetyl-CoA acyltransferase: fadA.
- O-Phospho-L-serine <=> 3-Phosphonooxypyruvate. O-Phospho-L-serine + 2-Oxoglutarate <=> 3-Phosphonooxypyruvate + L-Glutamate (R04173, EC 2.6.1.52). Catalysed by phosphoserine aminotransferase: serC (VO54_00327).
- 2,3,4,5-Tetrahydrodipicolinate <=> (2S,4S)-4-Hydroxy-2,3,4,5-tetrahydrodipicolinate. 2,3,4,5-Tetrahydrodipicolinate + NAD+ + H2O <=> (2S,4S)-4-Hydroxy-2,3,4,5-tetrahydrodipicolinate + NADH + H+ (R04198, EC 1.17.1.8). Catalysed by 4-hydroxy-tetrahydrodipicolinate reductase: dapB_1 (VO54_01097), dapB_2 (VO54_02243), dapB_4 (VO54_03434).
- 2,3,4,5-Tetrahydrodipicolinate <=> (2S,4S)-4-Hydroxy-2,3,4,5-tetrahydrodipicolinate. 2,3,4,5-Tetrahydrodipicolinate + NADP+ + H2O <=> (2S,4S)-4-Hydroxy-2,3,4,5-tetrahydrodipicolinate + NADPH + H+ (R04199, EC 1.17.1.8). Catalysed by 4-hydroxy-tetrahydrodipicolinate reductase: dapB_1, dapB_2, dapB_4.
- 2,3,4,5-Tetrahydrodipicolinate <=> N-Succinyl-2-L-amino-6-oxoheptanedioate. Succinyl-CoA + 2,3,4,5-Tetrahydrodipicolinate + H2O <=> CoA + N-Succinyl-2-L-amino-6-oxoheptanedioate (R04365, EC 2.3.1.117). Catalysed by 2,3,4,5-tetrahydropyridine-2,6-dicarboxylate N-succinyltransferase: dapD (VO54_00599).
- N-Succinyl-LL-2,6-diaminoheptanedioate <=> N-Succinyl-2-L-amino-6-oxoheptanedioate. N-Succinyl-LL-2,6-diaminoheptanedioate + 2-Oxoglutarate <=> N-Succinyl-2-L-amino-6-oxoheptanedioate + L-Glutamate (R04475, EC 2.6.1.17). Catalysed by acetylornithine/N-succinyldiaminopimelate aminotransferase: argD_1 (VO54_02124), argD_2 (VO54_02833).
- Chloroacetaldehyde <=> Chloroacetic acid. Chloroacetaldehyde + NAD+ + H2O <=> Chloroacetic acid + NADH + H+ (R05286, EC 1.2.1.3). Catalysed by aldehyde dehydrogenase (NAD+): alkH.
- Chloroacetic acid <=> Glycolate. Chloroacetic acid + H2O <=> Glycolate + Hydrochloric acid (R05287, EC 3.8.1.2). Catalysed by 2-haloacid dehalogenase: VO54_01566.
- trans-3-Chloro-2-propene-1-ol <=> trans-3-Chloroallyl aldehyde. trans-3-Chloro-2-propene-1-ol + NAD+ <=> trans-3-Chloroallyl aldehyde + NADH + H+ (R05233, EC 1.1.1.1). Catalysed by alcohol dehydrogenase, propanol-preferring: VO54_03492.
- trans-3-Chloroallyl aldehyde <=> trans-3-Chloroacrylic acid. trans-3-Chloroallyl aldehyde + H2O <=> trans-3-Chloroacrylic acid + 2 H+ (R05237, EC 1.2.1.3). Catalysed by aldehyde dehydrogenase (NAD+): alkH.
- cis-3-Chloro-2-propene-1-ol <=> cis-3-Chloroallyl aldehyde. cis-3-Chloro-2-propene-1-ol + NAD+ <=> cis-3-Chloroallyl aldehyde + NADH + H+ (R05234, EC 1.1.1.1). Catalysed by alcohol dehydrogenase, propanol-preferring: VO54_03492.
- cis-3-Chloroallyl aldehyde <=> cis-3-Chloroacrylic acid. cis-3-Chloroallyl aldehyde + H2O <=> cis-3-Chloroacrylic acid + 2 H+ (R05238, EC 1.2.1.3). Catalysed by aldehyde dehydrogenase (NAD+): alkH.
- Benzoylacetyl-CoA <=> Benzoyl-CoA. Benzoylacetyl-CoA + CoA <=> Benzoyl-CoA + Acetyl-CoA (R05506, EC 2.3.1.16). Catalysed by acetyl-CoA acyltransferase: fadA.
- D-Mannonate <=> 2-Dehydro-3-deoxy-D-gluconate. D-Mannonate <=> 2-Dehydro-3-deoxy-D-gluconate + H2O (R05606, EC 4.2.1.8). Catalysed by mannonate dehydratase: uxuA (VO54_02384).
- 1-Hydroxymethylnaphthalene <=> 1-Naphthaldehyde. 1-Hydroxymethylnaphthalene + NAD+ <=> 1-Naphthaldehyde + NADH + H+ (R06917, EC 1.1.1.1). Catalysed by alcohol dehydrogenase, propanol-preferring: VO54_03492.
- (2-Naphthyl)methanol <=> 2-Naphthaldehyde. (2-Naphthyl)methanol + NAD+ <=> 2-Naphthaldehyde + NADH + H+ (R06927, EC 1.1.1.1). Catalysed by alcohol dehydrogenase, propanol-preferring: VO54_03492.
- L-Fucono-1,5-lactone <=> L-Fuconate. L-Fucono-1,5-lactone + H2O <=> L-Fuconate (R10689, EC 3.1.1.120). Catalysed by L-fucono-1,5-lactonase: VO54_03060.
- beta-L-Fucopyranose <=> L-Fucono-1,5-lactone. beta-L-Fucopyranose + NADP+ <=> L-Fucono-1,5-lactone + NADPH + H+ (R13105, EC 1.1.1.435). Catalysed by L-fucose dehydrogenase: fabG_3 (VO54_03061).
- 2-Aminoethylphosphonate <=> Phosphonoacetaldehyde. 2-Aminoethylphosphonate + Oxygen + H2O <=> Phosphonoacetaldehyde + Ammonia + Hydrogen peroxide (R13389, EC 1.5.3.27). Catalysed by 2-(methylaminoethyl)phosphonate oxidase: dadA_2 (VO54_03076).
- 3,24-Dioxocholest-4-en-26-oyl-CoA <=> 3-Oxochol-4-en-24-oyl-CoA. 3,24-Dioxocholest-4-en-26-oyl-CoA + CoA <=> 3-Oxochol-4-en-24-oyl-CoA + Propanoyl-CoA (R13467, EC 2.3.1.16). Catalysed by acetyl-CoA acyltransferase: fadA.
- 3,22-Dioxochol-4-en-24-oyl-CoA <=> 3-Oxopregnene-20-carboxyl-CoA. 3,22-Dioxochol-4-en-24-oyl-CoA + CoA <=> 3-Oxopregnene-20-carboxyl-CoA + Acetyl-CoA (R13471, EC 2.3.1.16). Catalysed by acetyl-CoA acyltransferase: fadA.
- 3-[(3aS,4S,5R,7aS)-5-Hydroxy-7a-methyl-1-oxooctahydro-1H-inden-4-yl]-3-oxopropanoyl-CoA <=> (3aS,4S,5R,7aS)-5-Hydroxy-7a-methyl-1-oxooctahydro-1H-indene-4-carboxyl-CoA + Acetyl-CoA. 3-[(3aS,4S,5R,7aS)-5-Hydroxy-7a-methyl-1-oxooctahydro-1H-inden-4-yl]-3-oxopropanoyl-CoA + CoA <=> (3aS,4S,5R,7aS)-5-Hydroxy-7a-methyl-1-oxooctahydro-1H-indene-4-carboxyl-CoA + Acetyl-CoA (R13479, EC 2.3.1.16). Catalysed by acetyl-CoA acyltransferase: fadA.
- 9-Carboxy-6-methyl-3,7-dioxononanoyl-CoA <=> 7-Carboxy-4-methyl-5-oxoheptanoyl-CoA. 9-Carboxy-6-methyl-3,7-dioxononanoyl-CoA + CoA <=> 7-Carboxy-4-methyl-5-oxoheptanoyl-CoA + Acetyl-CoA (R13483, EC 2.3.1.16). Catalysed by acetyl-CoA acyltransferase: fadA.

[Other genes on the map]
- kduI (VO54_01341): 4-deoxy-L-threo-5-hexosulose-uronate ketol-isomerase [K01815; EC 5.3.1.17]
- thcC (VO54_01582): Rhodocoxin [K04755]

This pathway is Microbial metabolism in diverse environments - Elizabethkingia miricola.
KEGG pathway elb01120

[Modules complete in this genome]
- Pentose phosphate pathway (Pentose phosphate cycle) (M00004)
- Pentose phosphate pathway, oxidative phase, glucose-6P => ribulose-5P (M00006)
- Pentose phosphate pathway, non-oxidative phase, fructose-6P => ribose-5P (M00007)
- CAM (Crassulacean acid metabolism), dark (M00168)
- Methylcitrate cycle (M00982)

[Related pathways]
- Glycolysis / Gluconeogenesis; Citrate cycle (TCA cycle); Pentose phosphate pathway; Fructose and mannose metabolism; Ascorbate and aldarate metabolism; Purine metabolism; Glycine, serine and threonine metabolism; Lysine biosynthesis; Lysine degradation; Tyrosine metabolism; Phenylalanine metabolism; Benzoate degradation; Inositol phosphate metabolism; Pyruvate metabolism; Chloroalkane and chloroalkene degradation; Naphthalene degradation; Glyoxylate and dicarboxylate metabolism; Styrene degradation; Methane metabolism; Carbon fixation by Calvin cycle; Other carbon fixation pathways; Vitamin B6 metabolism; Nicotinate and nicotinamide metabolism; Pinene, camphor and geraniol degradation; Nitrogen metabolism; Sulfur metabolism
